# De Novo Triacylglycerol Biosynthesis TG(18:0/22:5(4Z,7Z,10Z,13Z,16Z)/20:2(11Z,14Z)) (SMP0159405)

Organism: Bos taurus
Category: Metabolite Pathway / Metabolic
Propagated by homology from SMP0033029

## Description
A triglyceride (TG, triacylglycerol, TAG, or triacylglyceride) is an ester derived from glycerol and three fatty acids. Triglycerides are the main constituents of body fat in humans and other animals, as well as vegetable fat. They are also present in the blood to enable the bidirectional transference of adipose fat and blood glucose from the liver, and are a major component of human skin oils. (Wikipedia) De novo biosynthesis of triglycerides is also known as the phosphatidic acid pathway, and it is mainly associated with the liver and adipose tissue. All membrane-localized enzymes are coloured dark green in the image. First, dihydroxyacetone phosphate (or glycerone phosphate) from glycolysis is used by the cytosolic enzyme glycerol-3-phosphate dehydrogenase [NAD(+)] to synthesize sn-glycerol 3-phosphate. Second, the mitochondrial outer membrane enzyme glycerol-3-phosphate acyltransferase esterifies an acyl-group to the sn-1 position of sn-glycerol 3-phosphate to form 1-acyl-sn-glycerol 3-phosphate (lysophosphatidic acid or LPA). The next three steps are localized to the endoplasmic reticulum membrane. The enzyme 1-acyl-sn-glycerol-3-phosphate acyltransferase converts LPA into phosphatidic acid (1,2-diacyl-sn-glycerol 3-phosphate) by esterifying an acyl-group to the sn-2 position of the glycerol backbone. Next, magnesium-dependent phosphatidate phosphatase catalyzes the conversion of phosphatidic acid into diacylglycerol. Last, the enzyme diacylglycerol O-acyltransferase synthesizes triacylglycerol from diacylglycerol and a fatty acyl-CoA.

## Reactions among these elements
1. Dihydroxyacetone phosphate + NADH => Glycerol 3-phosphate + NAD; catalysed by Glycerol-3-phosphate dehydrogenase [NAD(+)], cytoplasmic (GPD1)
2. Stearoyl-CoA + Glycerol 3-phosphate => Coenzyme A + LysoPA(18:0/0:0); catalysed by Glycerol-3-phosphate acyltransferase (GNPAT), glycerol-3-phosphate acyltransferase
3. LysoPA(18:0/0:0) + Osbondoyl-CoA => Coenzyme A + PA(18:0/22:5(4Z,7Z,10Z,13Z,16Z)); catalysed by 1-Acyl-sn-glycerol-3-phosphate acyltransferase (AGPAT1)
4. PA(18:0/22:5(4Z,7Z,10Z,13Z,16Z)) + Water => DG(18:0/22:5(4Z,7Z,10Z,13Z,16Z)/0:0) + Phosphate; catalysed by Phosphatidate phosphatase
5. DG(18:0/22:5(4Z,7Z,10Z,13Z,16Z)/0:0) + Eicosadienoyl-CoA => TG(18:0/22:5(4Z,7Z,10Z,13Z,16Z)/20:2(11Z,14Z)) + Coenzyme A; catalysed by Diacylglycerol O-acyltransferase

## Proteins
Glycerol-3-phosphate dehydrogenase [NAD(+)], cytoplasmic (GPD1, Q5EA88)

## Metabolites
Coenzyme A; DG(18:0/22:5(4Z,7Z,10Z,13Z,16Z)/0:0); Dihydroxyacetone phosphate; Eicosadienoyl-CoA; Glycerol 3-phosphate; Hydrogen Ion; LysoPA(18:0/0:0); NAD; NADH; Osbondoyl-CoA; PA(18:0/22:5(4Z,7Z,10Z,13Z,16Z)); Phosphate; Stearoyl-CoA; TG(18:0/22:5(4Z,7Z,10Z,13Z,16Z)/20:2(11Z,14Z)); Water

## References
PMID 16305752, PMID 16276094, PMID 11860120, PMID 19393038, PMID 11827942, PMID 12077321